One subsystem of pfal (Chenmengpin/computational-biology), a genome-scale metabolic model of Plasmodium falciparum 3D7: 7 reactions and 2 genes.

- Deoxyadenosine + H+ + H2O => Deoxyinosine + Ammonium in the cytosol. Deoxyadenosinedeaminase (EC 3.5.4.4), encoded by ADA.
- 5-Methylthioadenosine + H+ + H2O => 5-Methylthioinosine + Ammonium in the cytosol. methyl thioadenosine deaminase, encoded by ADA.
- 5-Methylthioinosine + Phosphate <=> 5-Methylthio-5-deoxy-D-ribose1-phosphate + Hypoxanthine in the cytosol. purine-nucleoside phosphorylase(5MTI), encoded by PNP.
- Inosine + Phosphate <=> Hypoxanthine + alpha-D-Ribose1-phosphate in the cytosol. purine-nucleoside phosphorylase(Inosine) (EC 2.4.2.1, 2.4.2.15), encoded by PNP.
- Guanosine + Phosphate <=> Guanine + alpha-D-Ribose1-phosphate in the cytosol. purine-nucleoside phosphorylase(Guanosine) (EC 2.4.2.1, 2.4.2.15), encoded by PNP.
- Deoxyguanosine + Phosphate <=> 2-Deoxy-D-ribose1-phosphate + Guanine in the cytosol. purine-nucleoside phosphorylase(Deoxyguanosine) (EC 2.4.2.1, 2.4.2.4), encoded by PNP.
- Phosphate + Uridine <=> alpha-D-Ribose1-phosphate + Uracil in the cytosol. pyrimidine-nucleoside phosphorylase(uracil) (EC 2.4.2.2, 2.4.2.3), encoded by PNP.

Subsystem: Purine and Pyrimidine Biosynthesis;Methionine and Polyamine metabolism;Purine metabolism